One subsystem of clustergrams (jdtibochab/sensitivityAnalysis), a genome-scale metabolic model of Saccharomyces cerevisiae S288C: 27 reactions and 42 genes.

1. 1 3 beta glucan synthase
   UDPglucose → H+ + UDP + 1 3 beta D Glucan  (cytosol)
   Genes: ((ELO2 and GSC2) and GAS2) or ((ELO2 and GSC2) and GAS3) or ((ELO2 and FKS3) and GAS3) or ((ELO2 and FKS1) and GAS4) or ((ELO2 and FKS3) and GAS4) or ((ELO2 and GSC2) and GAS5) or ((ELO2 and FKS1) and GAS5) or ((ELO2 and FKS3) and GAS5) or ((ELO2 and FKS1) and GAS2) or ((ELO2 and FKS3) and GAS2) or ((ELO2 and GSC2) and GAS4) or ((ELO2 and FKS1) and GAS3) or ((ELO2 and GSC2) and GAS1) or ((ELO2 and FKS1) and GAS1) or ((ELO2 and FKS3) and GAS1)

2. 1 6 beta glucan synthase
   UDPglucose → H+ + UDP + 1 6 beta D Glucan  (cytosol)
   Genes: KRE6 or SKN1

3. Aminoacetone:oxygen oxidoreductase(deaminating)(flavin-containing), EC 1.4.3.21, 1.4.3.4, 1.4.3.6
   Aminoacetone + H2O + O2 → Hydrogen peroxide + Methylglyoxal + Ammonium  (cytosol)

4. L-Lactaldehyde:NADP+ 1-oxidoreductase, EC 1.1.1.283, 1.2.1.49
   H+ + Methylglyoxal + Nicotinamide adenine dinucleotide phosphate - reduced → L-Lactaldehyde + Nicotinamide adenine dinucleotide phosphate  (cytosol)
   Genes: GRE2 or GRE3

5. Lactaldehyde dehydrogenase, EC 1.2.1.22
   H2O + L-Lactaldehyde + Nicotinamide adenine dinucleotide → 2 H+ + L-Lactate + Nicotinamide adenine dinucleotide - reduced  (cytosol)

6. Lactoylglutathione lyase, EC 4.4.1.5
   Reduced glutathione + Methylglyoxal → (R)-S-Lactoylglutathione  (cytosol)
   Genes: GLO1

7. Hydroxyacylglutathione hydrolase, EC 3.1.2.6
   H2O + (R)-S-Lactoylglutathione → Reduced glutathione + H+ + D-Lactate  (cytosol)
   Genes: GLO2

8. D lactate dehydrogenase  cytosolicmitochondrial
   D-Lactate [cytosol] + 2 Ferricytochrome c C42H52FeN8O6S2 [mitochondrion] → Pyruvate [cytosol] + 2 Ferrocytochrome c C42H53FeN8O6S2 [mitochondrion]
   Genes: (CYC1 and DLD1) or (CYC7 and DLD1) or (CYC1 and DLD3) or (CYC7 and DLD3)

9. Acetaldehyde condensation
   2 Acetaldehyde → R Acetoin  (cytosol)
   Genes: PDC1 or PDC6 or PDC5

10. R R  butanediol dehydrogenase, EC 1.1.1.4
   Nicotinamide adenine dinucleotide + R R 2 3 Butanediol ⇌ H+ + Nicotinamide adenine dinucleotide - reduced + R Acetoin  (cytosol)
   Genes: BDH1

11. Endopolygalacturonase  extracellular
   H2O + Pectin → D-Galacturonate  (extracellular space)
   Genes: PGU1

12. Glucan 1 4 alpha glucosidase  vacuole
   Glycogen + H2O → D-Glucose  (vacuole)
   Genes: SGA1

13. Glycogen synthase  UDPGlc
   UDPglucose → Glycogen + H+ + UDP  (cytosol)
   Genes: (GLG1 and GSY2) or (GLG1 and GSY1) or (GLG2 and GSY1) or (GLG2 and GSY2)

14. Glucan 1 4 alpha glucosidase
   Glycogen + H2O → D-Glucose  (cytosol)
   Genes: GDB1

15. D sorbitol reductase, EC 1.1.1.19, 1.1.1.2, 1.1.1.21
   D-Glucose + H+ + Nicotinamide adenine dinucleotide phosphate - reduced → Nicotinamide adenine dinucleotide phosphate + D-Sorbitol  (cytosol)
   Genes: GRE3

16. D sorbitol dehydrogenase  D fructose producing, EC 1.1.1.14, 1.1.1.15
   Nicotinamide adenine dinucleotide + D-Sorbitol → D-Fructose + H+ + Nicotinamide adenine dinucleotide - reduced  (cytosol)
   Genes: SOR1

17. Glycogen phosphorylase
   Glycogen + Phosphate → D-Glucose 1-phosphate  (cytosol)
   Genes: GPH1

18. Glycogen  starch  synthase
   H2O + UDPglucose → H+ + UDP + 1 4 alpha D Glucosyl n  (cytosol)
   Genes: (GLG1 and GSY1) or (GLG2 and GSY1) or (GLG1 and GSY2) or (GLG2 and GSY2)

19. 1 4 alpha glucan branching enzyme
   1 4 alpha D Glucosyl n → Glycogen + H2O  (cytosol)
   Genes: GLC3

20. Hydroxyacylglutathione hydrolase  mitochondrial, EC 3.1.2.6
   H2O + (R)-S-Lactoylglutathione → Reduced glutathione + H+ + D-Lactate  (mitochondrion)
   Genes: GLO4

21. Methylglyoxal synthase, EC 4.2.3.3
   Dihydroxyacetone phosphate → Methylglyoxal + Phosphate  (cytosol)

22. L sorbitol dehydrogenase  L sorbose producing, EC 1.1.1.14
   Nicotinamide adenine dinucleotide + L Sorbitol → H+ + Nicotinamide adenine dinucleotide - reduced + L Sorbose  (cytosol)
   Genes: SOR1

23. Sucrose hydrolyzing enxyme  extracellular, EC 2.4.1.10, 2.4.1.4, 2.4.1.9
   H2O + Sucrose → D-Fructose + D-Glucose  (extracellular space)
   Genes: SUC2

24. Alpha,alpha-trehalose-phosphate synthase (UDP-forming), EC 2.4.1.15
   D-Glucose 6-phosphate + UDPglucose → H+ + Alpha,alpha'-Trehalose 6-phosphate + UDP  (cytosol)
   Genes: (TPS1 and TPS2 and TSL1) or (TPS1 and TPS2 and TPS3)

25. Trehalose-phosphatase, EC 3.1.3.12
   H2O + Alpha,alpha'-Trehalose 6-phosphate → Phosphate + Trehalose  (cytosol)
   Genes: (TPS1 and TPS2 and TSL1) or (TPS1 and TPS2 and TPS3)

26. Alpha,alpha-trehalase, EC 3.2.1.28
   H2O + Trehalose → 2 D-Glucose  (cytosol)
   Genes: NTH1 or NTH2

27. Alpha alpha trehalase  vacuolar, EC 3.2.1.28
   H2O + Trehalose → 2 D-Glucose  (vacuole)
   Genes: ATH1

Genes: ELO2, GSC2, GAS2, GAS3, FKS3, FKS1, GAS4, GAS5, GAS1, KRE6, SKN1, PDC1, PDC6, PDC5, BDH1, CYC1, DLD1, CYC7, DLD3, PGU1, GLC3, GDB1, SGA1, GPH1, GLG1, GSY2, GSY1, GLG2, GLO2, GLO4, GRE2, GRE3, GLO1, SOR1, SUC2, TPS1, TPS2, TSL1, TPS3, NTH1, NTH2, ATH1

Subsystem: Alternate Carbon Metabolism